1588754.0 (lanl/friendlyNets): Peptidoglycan biosynthesis
Organism: Veillonellaceae bacterium DNF00626
6 reactions and 4 genes.
The model file names no subsystems; reactions are grouped by the subsystem or pathway that their identifiers have in BiGG, VMH, KEGG or MetaCyc, so a group may be only a fragment of its pathway.

1. UDP-N-acetylmuramoyl-L-alanyl-D-glutamyl-L-lysine:alanyl-D-alanine, EC 6.3.2.10
   Ala-Ala + UDP-N-acetylmuramoyl-L-alanyl-gamma-D-glutamyl-L-lysine + ATP -> ADP + Phosphate + H+ + UDPMurAc(oyl-L-Ala-D-gamma-Glu-L-Lys-D-Ala-D-Ala)  (cytosol)
   Genes: WP_068721416.1

2. UDPMurAc(oyl-L-Ala-D-gamma-Glu-L-Lys-D-Ala-D-Ala):undecaprenyl-phosphate phospho-N-acetylmuramoyl-pentapeptide-transferase, EC 2.7.8.13
   Undecaprenylphosphate + UDPMurAc(oyl-L-Ala-D-gamma-Glu-L-Lys-D-Ala-D-Ala) <-> MurAc(oyl-L-Ala-D-gamma-Glu-L-Lys-D-Ala-D-Ala)-diphospho- undecaprenol + UMP  (cytosol)
   Genes: WP_068721411.1

3. UDP-N-acetylmuramoyl-L-alanyl-gamma-D-glutamyl-meso-2,6-diaminopimeloyl-D-alanyl-D-alanine:undecaprenyl-phosphate phospho-N-acetylmuramoyl-pentapeptide-transferase, EC 2.7.8.13
   UDP-N-acetylmuramoyl-L-alanyl-D-glutamyl-6-carboxy-L-lysyl-D-alanyl- D-alanine + Undecaprenylphosphate <-> UMP + Undecaprenyl-diphospho-N-acetylmuramoyl-L-alanyl-D-glutamyl-meso-2-6-diaminopimeloyl-D-alanyl-D-alanine  (cytosol)
   Genes: WP_068721411.1

4. UDP-N-acetyl-D-glucosamine:undecaprenyl-diphospho-N-acetylmuramoyl-L-alanyl-gamma-D-glutamyl-meso-2,6-diaminopimeloyl-D-alanyl-D-alanine 4-beta-N-acetylglucosaminlytransferase, EC 2.4.1.227
   UDP-N-acetylglucosamine + Undecaprenyl-diphospho-N-acetylmuramoyl-L-alanyl-D-glutamyl-meso-2-6-diaminopimeloyl-D-alanyl-D-alanine <-> UDP + Undecaprenyl-diphospho-N-acetylmuramoyl--N-acetylglucosamine-L-ala-D-glu-meso-2-6-diaminopimeloyl-D-ala-D-ala  (cytosol)
   Genes: WP_068721409.1

5. UDP-N-acetyl-D-glucosamine:N-acetyl-alpha-D-muramyl(oyl-L-Ala-gamma-D-Glu-L-Lys-D-Ala-D-Ala)-diphosphoundecaprenol 4-beta-N-acetylglucosaminlytransferase, EC 2.4.1.227
   UDP-N-acetylglucosamine + MurAc(oyl-L-Ala-D-gamma-Glu-L-Lys-D-Ala-D-Ala)-diphospho- undecaprenol <-> Undecaprenyl-diphospho-N-acetylmuramoyl-(N-acetylglucosamine)-L-alanyl-gamma-D-glutamyl-L-lysyl-D-alanyl-D-alanine + UDP  (cytosol)
   Genes: WP_068721409.1

6. Undecaprenyl-diphosphate phosphohydrolase, EC 3.6.1.27
   H2O + Bactoprenyl diphosphate -> Phosphate + 2 H+ + Undecaprenylphosphate  (cytosol)
   Genes: WP_068720118.1